# beta-Lactam resistance - Acetobacter pasteurianus 386B
KEGG pathway apk01501
Organism: Acetobacter pasteurianus 386B (Prokaryotes > Bacteria > Alphaproteobacteria > Acetobacter)
Genes are placed on KEGG's reference pathway by orthology. The organism may not use every step.
Class: Human Diseases > Drug resistance: antimicrobial

## Interactions and regulation (reference wiring, genes placed by orthology)
  Key: -> activation, -| inhibition, => induced expression, =| repressed expression, --- binding, -+- dissociation, ..> indirect effect, -/- lost interaction, ... state change.
  bla -| beta-Lactam antibiotics
  beta-Lactam antibiotics -| mrcA; mrdA; ftsI; the complex of acrB + acrA + tolC group (tolC, oprM, nodT, APA386B_463 [tolC])

## Genes
  bla (APA386B_1P81): beta-lactamase [K17836; EC 3.5.2.6]
  acrA (APA386B_1627): acriflavine resistance protein [K03585]
  acrB (APA386B_1628): acriflavine resistance protein [K18138]
  oprM (APA386B_1629): putative outer membrane protein OprM [K18139]
  nodT (APA386B_168): RND efflux system, outer membrane lipoprotein,NodT family [K18139]
  tolC (APA386B_79): type I secretion outer membrane protein, TolC [K12340]
  APA386B_463: outer membrane efflux protein [K12340]
  mrcA (APA386B_1551): penicillin-binding protein 1A [K05366; EC 2.4.99.28, 3.4.16.4]
  mrdA (APA386B_1560): penicillin-binding protein 2 [K05515; EC 3.4.16.4]
  ftsI (APA386B_798): peptidoglycan glycosyltransferase [K03587; EC 3.4.16.4]
